pyrimidine deoxyribonucleosides degradation in an organism or community that the file does not name
Subsystem of BF (cumbof/muODE), a genome-scale metabolic model of an organism or community that the file does not name. It holds 6 reactions and 2 genes.

1. Cytidine aminohydrolase, EC 3.5.4.5
   H+ + H2O + Cytidine → NH3 + Uridine  (cytosol)

2. Deoxyguanosine:orthophosphate ribosyltransferase, EC 2.4.2.1
   Phosphate + Deoxyguanosine ⇌ Guanine + deoxyribose-1-phosphate  (cytosol)
   Genes: CR626927_1_3210 or CR626927_1_984

3. deoxyuridine:orthophosphate 2-deoxy-D-ribosyltransferase, EC 2.4.2.1
   Phosphate + Deoxyuridine ⇌ Uracil + deoxyribose-1-phosphate  (cytosol)
   Genes: CR626927_1_3210 or CR626927_1_984

4. Deoxyinosine:orthophosphate ribosyltransferase, EC 2.4.2.1
   Phosphate + Deoxyinosine ⇌ HYXN + deoxyribose-1-phosphate  (cytosol)
   Genes: CR626927_1_3210 or CR626927_1_984

5. Deoxycytidine aminohydrolase, EC 3.5.4.5
   H+ + H2O + Deoxycytidine → NH3 + Deoxyuridine  (cytosol)

6. 5'-deoxy-5-fluorocytidine aminohydrolase, EC 3.5.4.5
   H+ + H2O + 5'-Deoxy-5-fluorocytidine → NH3 + Doxifluridine  (cytosol)